One subsystem of SRR9220198.asm1 (Gibbons-Lab/2021_microbiome_course_data), a genome-scale metabolic model of an organism or community that the file does not name: 7 reactions and 6 genes.
The model file names no subsystems; reactions are grouped by the subsystem or pathway that their identifiers have in BiGG, VMH, KEGG or MetaCyc, so a group may be only a fragment of its pathway.

reaction | equation | compartment | EC | gene rule | PMID
Fatty acid  CoA ligase  hexadecanoate | ATP + CoA + Hexadecanoate (n-C16:0) => AMP + Palmitoyl-CoA (n-C16:0CoA) + Diphosphate | cytosol | 6.2.1.3 | k141_0_99 or k141_18_1 or k141_2_290 or k141_2_351 or k141_2_472 | -
Fatty acid  CoA ligase  hexadecenoate | ATP + CoA + Hexadecenoate (n-C16:1) => AMP + Hexadecenoyl-CoA (n-C16:1CoA) + Diphosphate | cytosol | - | k141_0_99 or k141_18_1 or k141_2_290 or k141_2_351 or k141_2_472 | -
Fatty acid  CoA ligase  octadecanoate | ATP + CoA + Octadecanoate (n-C18:0) => AMP + Diphosphate + Stearoyl-CoA (n-C18:0CoA) | cytosol | 6.2.1.3 | k141_0_99 or k141_18_1 or k141_2_290 or k141_2_351 or k141_2_472 | -
Fatty acid  CoA ligase  octadecenoate | ATP + CoA + Octadecenoate (n-C18:1) => AMP + Octadecenoyl-CoA (n-C18:1CoA) + Diphosphate | cytosol | - | k141_0_99 or k141_18_1 or k141_23_21 or k141_2_290 or k141_2_351 or k141_2_472 | -
Fatty-acid--CoA ligase | ATP + CoA + Vaccenic acid => AMP + Diphosphate + Vaccenyl coenzyme A | cytosol | - | k141_0_99 or k141_2_351 | -
Linoleic acid:CoA ligase (AMP-forming) | ATP + CoA + Linoleic acid (all cis C18:2) n-6 => AMP + Linoleic coenzyme A + Diphosphate | cytosol | 6.2.1.3 | k141_0_99 or k141_18_1 or k141_2_290 or k141_2_351 or k141_2_472 | -
Fatty-acid--CoA ligase (octanoate) | ATP + CoA + Octanoate (n-C8:0) => AMP + Octanoyl-CoA (n-C8:0CoA) + Diphosphate | cytosol | 6.2.1.3 | k141_0_99 or k141_18_1 or k141_2_290 or k141_2_351 or k141_2_472 | -

Subsystem: Fatty acid activation